One subsystem of Synechocystis_6803 (krotlkpt/syn-growth-fit), a genome-scale metabolic model of Synechocystis sp. PCC 6803: 5 reactions and 1 gene.
The model file names no subsystems; reactions are grouped by the subsystem or pathway that their identifiers have in BiGG, VMH, KEGG or MetaCyc, so a group may be only a fragment of its pathway.

reaction | equation | compartment | EC | gene rule | PMID
Phosphatidate phosphatase (n-C18 1) | H2O + 1,2-dioctadec-9-enoyl-sn-glycerol 3-phosphate → Orthophosphate + 1,2-Diacyl-sn-glycerol (dioctadec-9-enoyl, n-C18 1) | cytosol | - | sll0545 | -
Phosphatidate phosphatase (n-C18 2) | H2O + 1,2-dioctadec-9-12-dienoyl-sn-glycerol 3-phosphate → Orthophosphate + 1,2-Diacyl-sn-glycerol (dioctadec-9-12-dienoyl, n-C18 2) | cytosol | - | sll0545 | -
Phosphatidate phosphatase (n-C18 4) | H2O + 1,2-dioctadec-6-9-12-15-tetraenoyl-sn-glycerol 3-phosphate → Orthophosphate + 1,2-Diacyl-sn-glycerol (dioctadec-6-9-12-15-tetraenoyl, n-C18 4) | cytosol | - | sll0545 | -
Phosphatidate phosphatase (n-C18 3) | H2O + 1,2-dioctadec-9-12-15-trienoyl-sn-glycerol 3-phosphate → Orthophosphate + 1,2-Diacyl-sn-glycerol (dioctadec-9-12-15-trienoyl, n-C18 3) | cytosol | - | sll0545 | -
Phosphatidate phosphatase (n-C18 3) | H2O + 1,2-dioctadec-6-9-12-trienoyl-sn-glycerol 3-phosphate → Orthophosphate + 1,2-Diacyl-sn-glycerol (dioctadec-6-9-12-trienoyl, n-C18 3) | cytosol | - | sll0545 | -

Subsystem: Galactolipids metabolism